Transport, peroxisomal in Homo sapiens
Subsystem of recon2 (ImNotaGit/MTA), a genome-scale metabolic model of Homo sapiens. It holds 126 reactions and 6 genes.

- acetoacetate [cytosol] <-> acetoacetate [peroxisome]. acetoacetate intracellular transport unknown mechanism, no gene assigned. unknown mechanism NJ
- acetaldehyde [peroxisome] <-> acetaldehyde [cytosol]. acetaldehyde peroxisomal diffusion, no gene assigned.
- acyl-dihydroxyacetone phosphate [cytosol] <-> acyl-dihydroxyacetone phosphate [peroxisome]. intracellular transport (peroxisome), no gene assigned. unknown mechanism, presumptive "diffusion" - based on simulation/gap filling NJ
- ADP [cytosol] <-> ADP [peroxisome]. ADP transporter, peroxisomal, no gene assigned. most likely NOT physiological - detailed information about the peroxisomal transporters has not yet been achieved - this transport is most likely dependent on a concomitant energy consuming reaction (human ABC peroxisomal transporters: PEX family - check in future for new research articles describing biochemistry and stoichiometry) NJ
- adrenyl coenzyme A [cytosol] <-> adrenyl coenzyme A [peroxisome]. fatty acid intracellular transport, no gene assigned. interaction between peroxisomes and ER (some enzymes on the outer membrane) NJ
- 1-alkyldihydroxyacetone phosphate [cytosol] <-> 1-alkyldihydroxyacetone phosphate [peroxisome]. alkyl glycerol phosphate transport, no gene assigned. for alkly glycerol phosphate reductase (transmembrane rxn) - in homo sapiens glycerolipid metabolism NJ
- 2-Oxoglutarate [cytosol] <-> 2-Oxoglutarate [peroxisome]. AKG transporter, peroxisome, no gene assigned. unknown mechanism NJ
- 2-Oxoglutarate [cytosol] + Isocitrate [peroxisome] <-> Isocitrate [cytosol] + 2-Oxoglutarate [peroxisome]. Active transport, no gene assigned. PMID 14598172, 16919238, 17173541, 18406340, 8132483.
- 2-Oxoglutarate [cytosol] + Isocitrate [mitochondrion] <-> 2-Oxoglutarate [mitochondrion] + Isocitrate [cytosol]. Mitochondrial Carrier (MC) TCDB:2.A.29.7.2, no gene assigned. PMID 14598172, 16919238, 17173541, 18406340, 8132483.
- AMP [cytosol] <-> AMP [peroxisome]. AMP transporter, peroxisome, no gene assigned. "diffusion" NJ
- arachidyl coenzyme A [cytosol] <-> arachidyl coenzyme A [peroxisome]. fatty acid intracellular transport, no gene assigned. interaction between peroxisomes and ER (some enzymes on the outer membrane) NJ
- arachidonoyl-CoA(4-) [cytosol] <-> arachidonoyl-CoA(4-) [peroxisome]. fatty acid intracellular transport, no gene assigned. interaction between peroxisomes and ER (some enzymes on the outer membrane) NJ
- D-aspartate(1-) [peroxisome] <-> D-aspartate(1-) [cytosol]. D-aspartate transport, peroxisomal, no gene assigned.
- ATP [cytosol] <-> ATP [peroxisome]. ATP transporter, peroxisomal, no gene assigned. most likely NOT physiological - detailed information about the peroxisomal transporters has not yet been achieved - this transport is most likely dependent on a concomitant energy consuming reaction (human ABC peroxisomal transporters: PEX family - check in future for new research articles describing biochemistry and stoichiometry) NJ
- cervonyl coenzyme A [cytosol] <-> cervonyl coenzyme A [peroxisome]. fatty acid intracellular transport, no gene assigned. interaction between peroxisomes and ER (some enzymes on the outer membrane) NJ
- clupanodonyl CoA [cytosol] <-> clupanodonyl CoA [peroxisome]. fatty acid intracellular transport, no gene assigned. interaction between peroxisomes and ER (some enzymes on the outer membrane) NJ
- carbon dioxide [cytosol] <-> carbon dioxide [peroxisome]. CO2 peroxisomal transport, no gene assigned.
- Coenzyme A [cytosol] <-> Coenzyme A [peroxisome]. coenzyme A transport, peroxisomal, no gene assigned.
- 4,8-dimethylnonanoyl carnitine [peroxisome] <-> 4,8-dimethylnonanoyl carnitine [mitochondrion]. carnitine transport peroxisome to mitochondria, no gene assigned. PMID 12814641, 15464416. mechanism not currently elucidated NJ
- docosa-4,7,10,13,16-pentaenoyl coenzyme A [cytosol] <-> docosa-4,7,10,13,16-pentaenoyl coenzyme A [peroxisome]. fatty acid intracellular transport, no gene assigned. interaction between peroxisomes and ER (some enzymes on the outer membrane) NJ
- glycochenodeoxycholate [peroxisome] <-> glycochenodeoxycholate [cytosol]. bile acid intracellular transport, no gene assigned. unknown mechanism, however bile acids need to be secreted out of the cell NJ
- 3alpha,7alpha-Dihydroxy-5beta-cholestanate [mitochondrion] <-> 3alpha,7alpha-Dihydroxy-5beta-cholestanate [peroxisome]. lipid, flip-flop intracellular transport, no gene assigned. PMID 12840657. cholesterol precursor, transport by "diffusion" -> actually beleived to be flip-flop mechanism (PMID: 12840657). NJ
- ethanol [cytosol] <-> ethanol [peroxisome]. ethanol reversible peroxisomal transport, no gene assigned.
- Flavin adenine dinucleotide reduced [cytosol] <-> Flavin adenine dinucleotide reduced [peroxisome]. FADH2 transporter, peroxisomal, no gene assigned. most likely NOT physiological - detailed information about the peroxisomal transporters has not yet been achieved - this transport is most likely dependent on a concomitant energy consuming reaction (human ABC peroxisomal transporters: PEX family - check in future for new research articles describing biochemistry and stoichiometry) NJ
- Flavin adenine dinucleotide oxidized [cytosol] <-> Flavin adenine dinucleotide oxidized [peroxisome]. FAD transporter, peroxisomal, no gene assigned. most likely NOT physiological - detailed information about the peroxisomal transporters has not yet been achieved - this transport is most likely dependent on a concomitant energy consuming reaction (human ABC peroxisomal transporters: PEX family - check in future for new research articles describing biochemistry and stoichiometry) NJ
- formyl-CoA(4-) [peroxisome] <-> formyl-CoA(4-) [cytosol]. formyl coa transport, no gene assigned. unknown mechanism see Verhoeven 11591435 and clayton 11356171 - added for peroxisomal oxidation of fatty acids NJ
- Farnesyl diphosphate [peroxisome] <-> Farnesyl diphosphate [cytosol]. lipid, flip-flop intracellular transport, no gene assigned. PMID 12840657, 14713247, 12121718. cholesterol precursor, transport by "diffusion" -> actually beleived to be flip-flop mechanism (PMID: 12840657). See also Krisans (PMID: 14713247, PMID: 12121718) for synthesis of cholesterol pathway (why FRDP needs to be transported between ER and peroxisome) NJ
- Farnesyl diphosphate [peroxisome] <-> Farnesyl diphosphate [endoplasmic reticulum]. lipid, flip-flop intracellular transport, no gene assigned. PMID 12121718, 12840657, 14713247. cholesterol precursor, transport by "diffusion" -> actually beleived to be flip-flop mechanism (PMID: 12840657). See also Krisans (PMID: 14713247, PMID: 12121718) for synthesis of cholesterol pathway (why FRDP needs to be transported between ER and peroxisome) NJ
- glycocholate [peroxisome] <-> glycocholate [cytosol]. bile acid intracellular transport, no gene assigned. unknown mechanism, however bile acids need to be secreted out of the cell NJ
- glyoxylate [cytosol] <-> glyoxylate [peroxisome]. glyoxylate transport, peroxisomal, no gene assigned. PMID 15240345.
- glycolate [cytosol] -> glycolate [peroxisome]. glycolate transport into peroxisome, no gene assigned. PMID 15240345.
- Glycine [cytosol] <-> Glycine [peroxisome]. glycine passive transport to peroxisome, no gene assigned. PMID 15240345.
- Hydrogen peroxide [cytosol] <-> Hydrogen peroxide [peroxisome]. hydrogen peroxide peroxisomal transport via diffusion, no gene assigned. PMID 2989289.
- Water [cytosol] <-> Water [peroxisome]. H2O transport, peroxisomal, no gene assigned.
- trans-Hexadec-2-enoyl-CoA [cytosol] <-> trans-Hexadec-2-enoyl-CoA [peroxisome]. hdd2coa intracellular transport, no gene assigned. unknown mechanism NJ
- Hexacosanoyl-CoA (n-C26:0CoA) [cytosol] <-> Hexacosanoyl-CoA (n-C26:0CoA) [peroxisome]. fatty acid intracellular transport, no gene assigned. interaction between peroxisomes and ER (some enzymes on the outer membrane) NJ
- Hydroxymethylglutaryl-CoA [cytosol] <-> Hydroxymethylglutaryl-CoA [peroxisome]. Hydroxymethylglutaryl-CoA reversible peroxisomal transport, no gene assigned. PMID 14713247.
- 3-hydroxypyruvate [cytosol] <-> 3-hydroxypyruvate [peroxisome]. hydroxypyruate transport, peroxisomal, no gene assigned. PMID 12185464.
- proton [cytosol] <-> proton [peroxisome]. H transporter, peroxisome, no gene assigned.
- Hypoxanthine [cytosol] -> Hypoxanthine [peroxisome]. hypoxanthine diffusion in peroxisome, no gene assigned.
- Isopentenyl diphosphate [peroxisome] <-> Isopentenyl diphosphate [cytosol]. Isopentenyl diphosphate transport (peroxisome) (EC 5.3.3.2), no gene assigned. PMID 11111079.
- lignocericyl coenzyme A [cytosol] <-> lignocericyl coenzyme A [peroxisome]. fatty acid intracellular transport, no gene assigned. interaction between peroxisomes and ER (some enzymes on the outer membrane) NJ
- L-lysinium(1+) [cytosol] -> L-lysinium(1+) [peroxisome]. L-lysine transport, peroxisomal (irreversible), no gene assigned. PMID 6811962.
- Nicotinamide adenine dinucleotide - reduced [cytosol] -> Nicotinamide adenine dinucleotide - reduced [peroxisome]. NADH transporter, peroxisome, no gene assigned. diffusion - but unidirectional uptake into ER (to avoid loops w/ NAD/NADP) NJ
- Nicotinamide adenine dinucleotide phosphate - reduced [cytosol] -> Nicotinamide adenine dinucleotide phosphate - reduced [peroxisome]. NADPH transporter, peroxisome, no gene assigned. PMID 10521434. diffusion - unidirectional to avoid NADP/NAD loops w/ free hydrogens NJ
- Nicotinamide adenine dinucleotide phosphate [peroxisome] -> Nicotinamide adenine dinucleotide phosphate [cytosol]. NADP transporter, peroxisome, no gene assigned. PMID 10521434. diffusion - unidirectional to avoid NADP/NAD loops w/ potential for free H NJ
- Nicotinamide adenine dinucleotide - reduced [peroxisome] -> Nicotinamide adenine dinucleotide - reduced [cytosol]. NAD transporter, peroxisome, no gene assigned. diffusion - but unidirectional uptake into peroxisome (to avoid loops w/ NAD/NADP) NJ
- Sodium [cytosol] <-> Sodium [peroxisome]. sodium transport via diffusion (perioxisome), no gene assigned.
- Ammonium [cytosol] <-> Ammonium [peroxisome]. ammonia peroxisomal transport, no gene assigned.
- nervonyl coenzyme A [cytosol] <-> nervonyl coenzyme A [peroxisome]. fatty acid intracellular transport, no gene assigned. interaction between peroxisomes and ER (some enzymes on the outer membrane) NJ
- superoxide [cytosol] <-> superoxide [peroxisome]. superoxide anion transport via diffusion (peroxisome), no gene assigned. PMID 12939409.
- O2 [cytosol] <-> O2 [peroxisome]. O2  transport, peroxisomal, no gene assigned.
- Octanoyl-CoA (n-C8:0CoA) [cytosol] <-> Octanoyl-CoA (n-C8:0CoA) [peroxisome]. fatty acid intracellular transport, no gene assigned. interaction between peroxisomes and ER (some enzymes on the outer membrane) NJ
- Octadecenoyl-CoA (n-C18:1CoA) [cytosol] <-> Octadecenoyl-CoA (n-C18:1CoA) [peroxisome]. fatty acid intracellular transport, no gene assigned. interaction between peroxisomes and ER (some enzymes on the outer membrane) NJ
- oxalate(2-) [peroxisome] -> oxalate(2-) [cytosol]. oxalate transport out of peroxisome, no gene assigned. PMID 15240345.
- hydrogenphosphate [cytosol] <-> hydrogenphosphate [peroxisome]. Phosphate transporter, peroxisome, no gene assigned.
- Palmitoyl-CoA (n-C16:0CoA) [cytosol] <-> Palmitoyl-CoA (n-C16:0CoA) [peroxisome]. fatty acid intracellular transport, no gene assigned. interaction between peroxisomes and ER (some enzymes on the outer membrane) NJ
- Diphosphate [cytosol] <-> Diphosphate [peroxisome]. Diphosphate transporter, peroxisome, no gene assigned.
- Pristanal c [peroxisome] <-> Pristanal c [cytosol]. pristanal peroxisomal transport, no gene assigned. PMID 11591435. Mechanism not known, see PMID 11591435 for justification. NJ
- pristanic acid [peroxisome] <-> pristanic acid [cytosol]. prist peroxisomal transport, no gene assigned. PMID 11591435. Mechanism not known, see PMID 11591435 for justification. NJ
- R total [cytosol] <-> R total [peroxisome]. fatty acid intracellular transport, no gene assigned. PMID 15590999. unknown mechanism for transport - carnitine transporter for malonyl CoA found in peroxisome, however transport of other, longer chain FA not yet discovered (PMID: 15590999)
- Sarcosine [cytosol] -> Sarcosine [peroxisome]. Sarcosine transport (peroxisomal), no gene assigned.
- phytanoyl-CoA(4-) [cytosol] <-> phytanoyl-CoA(4-) [peroxisome]. Sterol carrier protein 2, encoded by SCP2. PMID 1703300. intracellular transport, mechanism details not presently known NJ
- 4,8 dimethylnonanoyl-CoA [cytosol] <-> 4,8 dimethylnonanoyl-CoA [peroxisome]. Sterol carrier protein 2, encoded by SCP2. PMID 1703300. intracellular transport, mechanism details not presently known NJ
- L-serine [cytosol] <-> L-serine [peroxisome]. L-serine transport, peroxisomal, no gene assigned. PMID 10347152.
- Stearoyl-CoA (n-C18:0CoA) [cytosol] <-> Stearoyl-CoA (n-C18:0CoA) [peroxisome]. fatty acid intracellular transport, no gene assigned. interaction between peroxisomes and ER (some enzymes on the outer membrane) NJ
- Succinate [cytosol] <-> Succinate [peroxisome]. succinate transporter, peroxisome, no gene assigned. unknown mechanism NJ
- taurocholate [peroxisome] <-> taurocholate [cytosol]. bile acid intracellular transport, no gene assigned. unknown mechanism, however bile acids need to be secreted out of the cell NJ
- taurochenodeoxycholate [peroxisome] <-> taurochenodeoxycholate [cytosol]. bile acid intracellular transport, no gene assigned. unknown mechanism, however bile acids need to be secreted out of the cell NJ
- tetracosahexaenoyl coenzyme A [cytosol] <-> tetracosahexaenoyl coenzyme A [peroxisome]. fatty acid intracellular transport, no gene assigned. interaction between peroxisomes and ER (some enzymes on the outer membrane) NJ
- tetracosapentaenoyl coenzyme A, n-3 [cytosol] <-> tetracosapentaenoyl coenzyme A, n-3 [peroxisome]. fatty acid intracellular transport, no gene assigned. interaction between peroxisomes and ER (some enzymes on the outer membrane) NJ
- tetracosapentaenoyl coenzyme A, n-6 [cytosol] <-> tetracosapentaenoyl coenzyme A, n-6 [peroxisome]. fatty acid intracellular transport, no gene assigned. interaction between peroxisomes and ER (some enzymes on the outer membrane) NJ
- tetracosatetraenoyl coenzyme A [cytosol] <-> tetracosatetraenoyl coenzyme A [peroxisome]. fatty acid intracellular transport, no gene assigned. interaction between peroxisomes and ER (some enzymes on the outer membrane) NJ
- 3alpha,7alpha,12alpha-Trihydroxy-5beta-cholestanoate [mitochondrion] <-> 3alpha,7alpha,12alpha-Trihydroxy-5beta-cholestanoate [peroxisome]. lipid, flip-flop intracellular transport, no gene assigned. PMID 12840657. cholesterol precursor, transport by "diffusion" -> actually beleived to be flip-flop mechanism (PMID: 12840657). NJ
- 1-piperideine-6-carboxylate [cytosol] <-> 1-piperideine-6-carboxylate [peroxisome]. 2,3,4,5-Tetrahydropyridine-2-carboxylate transport, peroxisomal, no gene assigned.
- timnodonyl coenzyme A [cytosol] <-> timnodonyl coenzyme A [peroxisome]. fatty acid intracellular transport, no gene assigned. interaction between peroxisomes and ER (some enzymes on the outer membrane) NJ
- Urate [peroxisome] -> Urate [cytosol]. urate export from peroxisome, no gene assigned.
- Xanthine [cytosol] -> Xanthine [peroxisome]. xanthine diffusion in peroxisome, no gene assigned.
- Taurine [cytosol] -> Taurine [peroxisome]. Neurotransmitter:Sodium Symporter (NSS) TCDB:2.A.22.3.3, no gene assigned. PMID 11023036, 12739169, 12856180, 12883891, 1554704, 18021224, 4553030, 793184, 8725559, 8781017.
- (R)-mevalonate [cytosol] <-> (R)-mevalonate [peroxisome]. MCT 1 Transport reaction, no gene assigned. PMID 17180682.
- lanosterol [endoplasmic reticulum] -> lanosterol [peroxisome]. Postulated transport reaction, no gene assigned. PMID 11023036, 12739169, 12856180, 12883891, 1554704, 18021224, 4553030, 793184, 8725559, 8781017.
- 3alpha,7alpha-Dihydroxy-5beta-cholestanoyl-CoA [endoplasmic reticulum] + Water [endoplasmic reticulum] + ATP [endoplasmic reticulum] -> 3alpha,7alpha-Dihydroxy-5beta-cholestanoyl-CoA [peroxisome] + ADP [endoplasmic reticulum] + proton [endoplasmic reticulum] + hydrogenphosphate [endoplasmic reticulum]. Postulated transport reaction, no gene assigned. PMID 12543708, 17034878.
- Water [endoplasmic reticulum] + (25R)-3alpha,7alpha,12alpha-trihydroxy-5beta-cholestan-26-oyl-CoA(4-) [endoplasmic reticulum] + ATP [endoplasmic reticulum] -> (25R)-3alpha,7alpha,12alpha-trihydroxy-5beta-cholestan-26-oyl-CoA(4-) [peroxisome] + ADP [endoplasmic reticulum] + proton [endoplasmic reticulum] + hydrogenphosphate [endoplasmic reticulum]. Postulated transport reaction, no gene assigned. PMID 12543708, 17034878.
- chenodeoxycholoyl coenzyme a [peroxisome] <-> chenodeoxycholoyl coenzyme a [cytosol]. Postulated transport reaction, no gene assigned. PMID 10884298, 6469982.
- Propanoyl-CoA [cytosol] <-> Propanoyl-CoA [peroxisome]. Postulated transport reaction (EC 6.2.1.3), no gene assigned. PMID 8584017.
- Dihydroxyacetone phosphate [cytosol] <-> Dihydroxyacetone phosphate [peroxisome]. Free diffusion, no gene assigned. PMID 17045662.
- Water [cytosol] + ATP [cytosol] + arachidonate [cytosol] -> ADP [cytosol] + proton [cytosol] + hydrogenphosphate [cytosol] + arachidonate [peroxisome]. ATP-binding Cassette (ABC) TCDB:3.A.1.203.3, no gene assigned. PMID 18619829.
- Water [cytosol] + ATP [cytosol] + Hexadecanoate (n-C16:0) [cytosol] -> ADP [cytosol] + proton [cytosol] + hydrogenphosphate [cytosol] + Hexadecanoate (n-C16:0) [peroxisome]. ATP-binding Cassette (ABC) TCDB:3.A.1.203.3, no gene assigned. PMID 18619829.
- Water [cytosol] + ATP [cytosol] + Propanoyl-CoA [cytosol] -> ADP [cytosol] + proton [cytosol] + hydrogenphosphate [cytosol] + Propanoyl-CoA [peroxisome]. ATP-binding Cassette (ABC) TCDB:3.A.1.203.3, no gene assigned. PMID 18619829.
- Water [cytosol] + ATP [cytosol] + linoleic coenzyme A [cytosol] -> ADP [cytosol] + proton [cytosol] + hydrogenphosphate [cytosol] + linoleic coenzyme A [peroxisome]. ATP-binding Cassette (ABC) TCDB:3.A.1.203.3, no gene assigned. PMID 18619829.
- Water [cytosol] + ATP [cytosol] + arachidonoyl-CoA(4-) [cytosol] -> ADP [cytosol] + proton [cytosol] + hydrogenphosphate [cytosol] + arachidonoyl-CoA(4-) [peroxisome]. ATP-binding Cassette (ABC) TCDB:3.A.1.203.3, no gene assigned. PMID 18619829.
- proton [peroxisome] + (S)-lactate [peroxisome] <-> proton [cytosol] + (S)-lactate [cytosol]. Major Facilitator(MFS) TCDB:2.A.1.13.1, no gene assigned. PMID 12739169, 18305372.
- Water [cytosol] + ATP [cytosol] + 3alpha,7alpha,12alpha-Trihydroxy-5beta-cholestanoate [cytosol] -> ADP [cytosol] + proton [cytosol] + hydrogenphosphate [cytosol] + 3alpha,7alpha,12alpha-Trihydroxy-5beta-cholestanoate [peroxisome]. ATP-binding Cassette (ABC) TCDB:3.A.1.203.1, no gene assigned. PMID 17173541.
- Water [cytosol] + ATP [cytosol] + 3alpha,7alpha-Dihydroxy-5beta-cholestanate [cytosol] -> ADP [cytosol] + proton [cytosol] + hydrogenphosphate [cytosol] + 3alpha,7alpha-Dihydroxy-5beta-cholestanate [peroxisome]. ATP-binding Cassette (ABC) TCDB:3.A.1.203.1, no gene assigned. PMID 17173541.
- Water [cytosol] + ATP [cytosol] + Palmitoyl-CoA (n-C16:0CoA) [cytosol] -> ADP [cytosol] + proton [cytosol] + hydrogenphosphate [cytosol] + Palmitoyl-CoA (n-C16:0CoA) [peroxisome]. transport of palmitoylcoa into peroxisomes, encoded by ABCD1. PMID 18854420, 17039367. however palmitic acid is more favourable for mitochondrial beta oxidation
- O-acetylcarnitine [peroxisome] <-> O-acetylcarnitine [cytosol]. transport of acetylcarnitine from peroxisomes to cytosol, encoded by SLC25A20.
- 4,8-dimethylnonanoyl carnitine [peroxisome] <-> 4,8-dimethylnonanoyl carnitine [cytosol]. transport of dimethylnonanoylcarnitine from peroxisomes to cytosol, encoded by SLC25A20. mentioned in recon1 as SCP22x.  CACT activity has been reported in peroxisomes and they mediate transfer of acylcarnitine from peroxisomes to cytosol and then furher uptake into mitochondria.CACT are concentration dependant,uniport transporters acting in ping-pong mechanism. Synonym is CACT
- Water [cytosol] + ATP [cytosol] + docosa-4,7,10,13,16-pentaenoyl coenzyme A [cytosol] -> ADP [cytosol] + proton [cytosol] + hydrogenphosphate [cytosol] + docosa-4,7,10,13,16-pentaenoyl coenzyme A [peroxisome]. transport of docosapentenoylcoa into peroxisomes., encoded by ABCD1 and ABCD2. PMID 18854420. mentioned in recon1 as   DCSPTN1COAtx
- Water [cytosol] + ATP [cytosol] + 13-docosenoylcoa [cytosol] -> ADP [cytosol] + proton [cytosol] + hydrogenphosphate [cytosol] + 13-docosenoylcoa [peroxisome]. transport of 13-docosenoylcoa into peroxisomes, encoded by ABCD1 and ABCD2. PMID 18854420.
- Water [cytosol] + ATP [cytosol] + docosanoylcoa [cytosol] -> ADP [cytosol] + proton [cytosol] + hydrogenphosphate [cytosol] + docosanoylcoa [peroxisome]. transport of behenoylcoa into peroxisomes, encoded by ABCD1 and ABCD2. PMID 18854420.
- Water [cytosol] + ATP [cytosol] + lignocericyl coenzyme A [cytosol] -> ADP [cytosol] + proton [cytosol] + hydrogenphosphate [cytosol] + lignocericyl coenzyme A [peroxisome]. transport of lignocericyl coenzyme A from cytosol to peroxisome., encoded by ABCD1 and ABCD2. PMID 17039367, 11248239, 18854420. 4 peroxisomal transporters have been identified. ABCD1,ABCD2,PMP69 and PMP70.all are ABC half transporters, role of only ABCD1 has been characterized in details.role of ABCD2 identified recently in PMID: 18854420
- Water [cytosol] + ATP [cytosol] + nervonyl coenzyme A [cytosol] -> ADP [cytosol] + proton [cytosol] + hydrogenphosphate [cytosol] + nervonyl coenzyme A [peroxisome]. transport of nervonylcoa into peroxisomes, encoded by ABCD1 and ABCD2. PMID 18854420.
- Water [cytosol] + ATP [cytosol] + phytanoyl-CoA(4-) [cytosol] -> ADP [cytosol] + proton [cytosol] + hydrogenphosphate [cytosol] + phytanoyl-CoA(4-) [peroxisome]. transport of phytanoylcoa from cytosol to peroxisomes., encoded by ABCD3. PMID 11356164. already present in recon 1 but without coupled atp hydrolysis
- Water [cytosol] + ATP [cytosol] + Stearoyl-CoA (n-C18:0CoA) [cytosol] -> ADP [cytosol] + proton [cytosol] + hydrogenphosphate [cytosol] + Stearoyl-CoA (n-C18:0CoA) [peroxisome]. transport of Stearoyl-CoA from cytosol to peroxisomes, encoded by ABCD1. mentioned in recon1 as  STCOAtx
- Water [cytosol] + ATP [cytosol] + stearidonyl coenzyme A [cytosol] -> ADP [cytosol] + proton [cytosol] + hydrogenphosphate [cytosol] + stearidonyl coenzyme A [peroxisome]. transport of stearidonylcoa into peroxisomes., encoded by ABCD1.
- (S)-lactate [peroxisome] -> (S)-lactate [cytosol]. Lactate transport, no gene assigned. for regeneration of nad in peroxisomes, for providing nad to the beta oxidation
- (S)-malate(2-) [peroxisome] <-> (S)-malate(2-) [cytosol]. Transport reaction for malate, no gene assigned. PMID 17173541. added during gap-filling, no evidence for such a reaction. only assumed.
- Nicotinamide adenine dinucleotide [cytosol] <-> Nicotinamide adenine dinucleotide [peroxisome]. transport of NAD into peroxisome, no gene assigned.
- L-Carnitine [cytosol] + propionyl-carnitine [peroxisome] -> L-Carnitine [peroxisome] + propionyl-carnitine [cytosol]. carnitine-propcarnitine carrier, peroxisomal, no gene assigned. copied from NCD's CRNCARtp NJ
- L-Carnitine [cytosol] + L-palmitoylcarnitine [peroxisome] <-> L-palmitoylcarnitine [cytosol] + L-Carnitine [peroxisome]. Facilitated diffusion, no gene assigned. PMID 14598172, 1735445, 18406340, 1988962, 2351134, 2355017, 6361812, 7892212, 8132483.
- L-Carnitine [peroxisome] + Malonyl-Carnitin [cytosol] -> L-Carnitine [cytosol] + Malonyl-Carnitin [peroxisome]. Facilitated diffusion, no gene assigned. PMID 14598172, 1735445, 18406340, 1988962, 2351134, 2355017, 6361812, 7892212, 8132483. Closed in the default model.
- L-Carnitine [cytosol] + O-acetylcarnitine [peroxisome] -> O-acetylcarnitine [cytosol] + L-Carnitine [peroxisome]. carnitine-acetylcarnitine carrier, peroxisomal, no gene assigned.
- L-Carnitine + Butanoyl-CoA <-> Coenzyme A + butyryl carnitine in the peroxisome. esterification of butyrylcoa to butyrylcarnitine for transport, encoded by CROT. PMID 11356164. crot shows activity for C6 to C10 fatty acylcoa, however some amont of activity for short chain fattyacylcoa also. The exit from peroxisomes can also be at the hexanoylcoa stage which is more frequently observed.however some levels of activity is also seen at the bytyrylcoa stage.
- butyryl carnitine [peroxisome] <-> butyryl carnitine [cytosol]. transport of bytyrylcarnitine from peroxisomes, encoded by SLC25A20. should be noted that shortchain acylcarnitines are freely permeable accross membrane
- L-Carnitine + Hexanoyl-CoA (n-C6:0CoA) <-> Coenzyme A + hexanoyl carnitine in the peroxisome. esterification of of hexanoylcoa for transport  into cytosol, encoded by CROT.
- hexanoyl carnitine [peroxisome] <-> hexanoyl carnitine [cytosol]. transport of hexanoylcarnitine into cytosol, encoded by SLC25A20. short and medium chain acylcarnitines are also freely permeable accros the membrane.
- L-Carnitine [cytosol] <-> L-Carnitine [peroxisome]. reversible transport of  L-Carnitine in peroxisome, no gene assigned. added during gap filling.
- L-Carnitine [cytosol] + L-Octanoylcarnitine [peroxisome] -> L-Carnitine [peroxisome] + L-Octanoylcarnitine [cytosol]. COT Facilitated diffusion, no gene assigned. PMID 14598172, 1735445, 18406340, 1988962, 2351134, 2355017, 6361812, 7892212, 8132483.
- L-Carnitine [cytosol] + linoleic-Carnitine [peroxisome] -> L-Carnitine [peroxisome] + linoleic-Carnitine [cytosol]. Facilitated diffusion, no gene assigned. PMID 14598172, 1735445, 18406340, 1988962, 2351134, 2355017, 6361812, 7892212, 8132483. Closed in the default model.
- L-Carnitine [cytosol] + C20:4 carnitine [endoplasmic reticulum] <-> C20:4 carnitine [cytosol] + L-Carnitine [endoplasmic reticulum]. Facilitated diffusion, no gene assigned. PMID 14598172, 1735445, 18406340, 1988962, 2351134, 2355017, 6361812, 7892212, 8132483.
- pristanoyl coa [peroxisome] <-> pristanoyl coa [cytosol]. pristcoa peroxisomal transport, no gene assigned. PMID 11591435. Mechanism not known, see PMID 11591435 for justification. NJ
- Water [cytosol] + ATP [cytosol] + pristanoyl coa [cytosol] -> ADP [cytosol] + proton [cytosol] + hydrogenphosphate [cytosol] + pristanoyl coa [peroxisome]. transport of pristanoylcoa from cytosol to peroxisomes., encoded by ABCD3. PMID 11356164.
- choloyl-CoA(4-) [peroxisome] <-> choloyl-CoA(4-) [cytosol]. Postulated transport reaction, no gene assigned. PMID 10884298, 6469982.
- Water [cytosol] + ATP [cytosol] + choloyl-CoA(4-) [cytosol] -> ADP [cytosol] + proton [cytosol] + hydrogenphosphate [cytosol] + choloyl-CoA(4-) [peroxisome]. ATP-binding Cassette (ABC) TCDB:3.A.1.203.3, no gene assigned. PMID 18619829.
- Glycerol 3-phosphate [cytosol] <-> Glycerol 3-phosphate [peroxisome]. Free diffusion, no gene assigned. PMID 17045662.
- Glycerol 3-phosphate [peroxisome] -> Glycerol 3-phosphate [cytosol]. Glycerol phopshate exit into cytosol, no gene assigned. for regeneration of nad in peroxisomes, for providing nad to the beta oxidation

Genes: SCP2, ABCD1, SLC25A20, CROT, ABCD2, ABCD3